One subsystem of Model Exported from COBRA Toolbox (Ampholyt/ppa-yli-comparison), a genome-scale metabolic model of Yarrowia lipolytica CLIB122: 3 reactions and 3 genes.

- NAD+ + D_Arabinose => H + Nicotinamide adenine dinucleotide reduced + D Arabinono 1 4 lactone in the cytoplasm. D arabinose 1 dehydrogenase NAD (EC 1.1.1.116, 1.1.1.117), encoded by COBRAProtein639.
- NADP+ + D_Arabinose => H + Nicotinamide adenine dinucleotide phosphate reduced + D Arabinono 1 4 lactone in the cytoplasm. D arabinose 1 dehydrogenase NADP (EC 1.1.1.117), encoded by COBRAProtein36.
- H + Nicotinamide adenine dinucleotide phosphate reduced + L_Arabinose => NADP+ + L_Arabinitol in the cytoplasm. arabinose reductase (EC 1.1.1.2, 1.1.1.21), encoded by COBRAProtein266.

Subsystem: Arabinose Metabolism